One subsystem of Lactobacillus salivarius strain KLW009 (Tjmoutinho/Lactobacillus), a genome-scale metabolic model of Ligilactobacillus salivarius: 4 reactions and 5 genes.
The model file names no subsystems; reactions are grouped by the subsystem or pathway that their identifiers have in BiGG, VMH, KEGG or MetaCyc, so a group may be only a fragment of its pathway.

1. L-cysteinylglycine dipeptidase, EC 3.4.11.1, 3.4.11.2, 3.4.11.23
   H2O + Cys-Gly <-> Glycine + L-Cysteine  (cytosol)
   Genes: 1624__SBML_DOTcSBML_DOT__peg_._1674 or 1624__SBML_DOTcSBML_DOT__peg_._169

2. L-Glutamate:L-cysteine gamma-ligase (ADP-forming), EC 6.3.2.2
   ATP + L-Glutamate + L-Cysteine -> ADP + Phosphate + H+ + gamma-Glutamylcysteine  (cytosol)
   Genes: 1624__SBML_DOTcSBML_DOT__peg_._988

3. glutathione gamma-glutamylaminopeptidase, EC 2.3.2.2, 3.4.19.13
   L-Glutamate + Cys-Gly -> H2O + GSH  (cytosol)

4. Thiosulfate:thiol sulfurtransferase, EC 2.8.1.3
   2 GSH + H2S2O3 <-> H+ + Sulfite + Oxidized glutathione + H2S  (cytosol)
   Genes: 1624__SBML_DOTcSBML_DOT__peg_._1600 or 1624__SBML_DOTcSBML_DOT__peg_._838

Subsystem: Glutathione metabolism